A KEGG organism pathway
Organism: Providencia rustigianii (Prokaryotes > Bacteria > Enterobacteria > Providencia)
Derived from the reference map by orthology, which does not show that the pathway is active here.

## Reaction sequence 1
Step 1: Sulfate => Adenylyl sulfate. ATP + Sulfate <=> Diphosphate + Adenylyl sulfate (R00529, EC 2.7.7.4). Catalysed by sulfate adenylyltransferase subunit 1: cysN (NCTC6933_03104); sulfate adenylyltransferase subunit 2: cysD (NCTC6933_03105).
Step 2: Adenylyl sulfate => 3'-Phosphoadenylyl sulfate. ATP + Adenylyl sulfate <=> ADP + 3'-Phosphoadenylyl sulfate (R00509, EC 2.7.1.25). Catalysed by adenylylsulfate kinase: cysC (NCTC6933_03103).
Step 3: 3'-Phosphoadenylyl sulfate => Sulfite. Thioredoxin + 3'-Phosphoadenylyl sulfate <=> Thioredoxin disulfide + Sulfite + Adenosine 3',5'-bisphosphate (R02021, EC 1.8.4.8). Catalysed by phosphoadenosine phosphosulfate reductase: cysH (NCTC6933_03107).
Step 4: Sulfite => Hydrogen sulfide. Hydrogen sulfide + 3 NADP+ + 3 H2O <=> Sulfite + 3 NADPH + 3 H+ (R00858, EC 1.8.1.2). Catalysed by sulfite reductase (NADPH) flavoprotein alpha-component: cysJ (NCTC6933_03110); sulfite reductase (NADPH) hemoprotein beta-component: cysI_1 (NCTC6933_03108).

## Further reactions
- Hydrogen sulfide => L-Cysteine. O-Acetyl-L-serine + Hydrogen sulfide <=> L-Cysteine + Acetate (R00897, EC 2.5.1.47). Catalysed by cysteine synthase: cysK (NCTC6933_02482).
- Links Tetrathionate and Thiosulfate. Tetrathionate + 2 e- <=> 2 Thiosulfate (R10150). Catalysed by tetrathionate reductase subunit A: psrA (NCTC6933_01438); tetrathionate reductase subunit B: ddhB (NCTC6933_01435); tetrathionate reductase subunit C: NCTC6933_01436.

The pathway described above: Sulfur cycle - Providencia rustigianii
KEGG pathway prj01320
Class: Pathway map

Sulfur is one of the six most common chemical elements CHNOPS that constitute living organisms. This map shows a biogeochemical cycle of sulfur compounds and how different microorganisms are responsible for chemical transformations under different environments including atmospheric, hydrospheric and lithospheric environments. Details of chemical reactions and responsible enzymes are shown in map00920 for Sulfur metabolism. Here chemical transformations are represented by KEGG modules, including sulfur reduction from elemental sulfur to hydrogen sulfide by sulfur-reducing bacteria and archaea, sulfide oxidation from hydrogen sulfide to elemental sulfur by sulfur-oxidizing phototrophs, sulfur oxidataion from thiosulfate to sulfate by sulfur-oxidizing chemotrophs, dissimilatory sulfate reduction by sulfate-reducing bacteria and archaea, and assimilatory sulfate reduction by both prokaryotes and eukaryotes excluding animals.

## Modules complete in this genome
- Cysteine biosynthesis, serine => cysteine (M00021)
- Assimilatory sulfate reduction, sulfate => H2S (M00176)
